AGORA2 Salmonella enterica subsp enterica serovar Enteritidis str 13 1: Sulfur metabolism
Organism: Salmonella enterica subsp enterica serovar Enteritidis str 13 1
12 reactions and 21 genes.

1. S-Alkyl-L-cysteine S-oxide alkyl-sulfenate-lyase (ACOASL)
   S-Alkyl-L-cysteine S-oxide ⇌ 2-aminoacrylic acid + Alkyl sulfenate  (cytosol)
   Genes: SEE13_RS27195 or WP_000130274.1

2. Adenosine phosphosulfate reductase (Menaquinol) (APSRmq), EC 1.8.4.8
   Menaquinol 8 + Phosphoadenosine phosphosulfate → 2 proton + Menaquinone 8 + adenosine 3,5-bismonophosphate(4-) + Sulfite  (cytosol)
   Genes: 696866.4.4113_12.peg

3. 3-Phosphoadenylylsulfate:triglucosyl-1-O-alkyl-2-O-acylglycerol 6-sulfotransferase (TGAAGST)
   alpha-D-Glucosyl-1,6-alpha-D-glucosyl-1,6-alpha-D-glucosyl-1,3-1-O- alkyl-2-O-acylglycerol + Phosphoadenosine phosphosulfate ⇌ 6-Sulfo-alpha-D-glucosyl-1,6-alpha-D-glucosyl-1,6-alpha-D-glucosyl- 1,3-1-O-alkyl-2-O-acylglycerol + proton + adenosine 3,5-bismonophosphate(4-)  (cytosol)
   Genes: WP_000899631.1 or WP_000460259.1

4. sulfite reductase (NADPH2) (SULRi), EC 1.8.1.2
   5 proton + 3 Nicotinamide adenine dinucleotide phosphate - reduced + Sulfite → 3 Water + Hydrogen sulfide + 3 Nicotinamide adenine dinucleotide phosphate  (cytosol)
   Genes: 696866.4.4114_14.peg or 696866.4.4115_15.peg or 696866.4.4116_15.peg

5. Thiosulfate Sulfurtransferase (THSFST), EC 2.8.1.1
   hydrogen cyanide + thiosulfate(2-) ⇌ proton + Sulfite + thiocyanate  (cytosol)
   Genes: SEE13_RS32020

6. thiol-containing-reductant:hydroperoxide oxidoreductase (H2O2OR)
   2 Aryl thiol + Hydroperoxide ⇌ Water + alcohol + Oxidized thiol-containing reductant (R-S-S-R)  (cytosol)
   Genes: WP_000152297.1 or WP_001068686.1

7. 2-mercaptoethanesulfonate,acetoacetate:NADP+ oxidoreductase (MESAAOR)
   Acetoacetate + Coenzyme M + Nicotinamide adenine dinucleotide phosphate ⇌ Carbon dioxide + Nicotinamide adenine dinucleotide phosphate - reduced + 2-(2-Oxopropylthio)ethanesulfonate  (cytosol)
   Genes: WP_000537407.1

8. S-Methyl-3-phospho-1-thio-D-glycerate phosphohydrolase (MPTGPH)
   Water + S-Methyl-3-phospho-1-thio-D-glycerate ⇌ proton + S-Methyl-1-thio-D-glycerate + hydrogenphosphate  (cytosol)
   Genes: SEE13_RS31810 or WP_000359649.1

9. Sulfoacetaldehyde acetyltransferase (SACALDACT), EC 2.3.3.15
   hydrogenphosphate + Sulfoacetaldehyde → Acetyl phosphate + proton + Sulfite  (cytosol)
   Genes: SEE13_RS26010 or WP_000132748.1

10. Sulfate adenyltransferase (SADT2), EC 2.7.7.4
   ATP + GTP + Water + sulfate → 5-adenylyl sulfate(2-) + GDP + hydrogenphosphate + Diphosphate  (cytosol)
   Genes: (SEE13_RS43490 or WP_000372384.1) and SEE13_RS43485

11. AMP,sulfite:thioredoxin-disulfide oxidoreductase(adenosine-5-phosphosulfate-forming) (PAAMOR), EC 1.8.4.10
   Water + Phosphoadenosine phosphosulfate + Reduced thioredoxin → AMP + 2 proton + hydrogenphosphate + Sulfite + Oxidized thioredoxin  (cytosol)
   Genes: unknown gene and SEE13_RS43545

12. Thioredoxin reductase (EC 1.8.1.9) (TRDRr)
   proton + Nicotinamide adenine dinucleotide phosphate - reduced + Oxidized thioredoxin ⇌ Nicotinamide adenine dinucleotide phosphate + Reduced thioredoxin  (cytosol)
   Genes: SEE13_RS35115